The Consensus Genome-Scale Metabolic Model of Yeast (hongzhonglu/digital_cell_course): Transport [er, g]
Organism: Saccharomyces cerevisiae S288C
41 reactions and 1 gene.

1. ceramide-2' (sphinganine:n-C24:0OH) transport (r_1121)
   ceramide-2' (C24) [endoplasmic reticulum] ⇌ ceramide-2' (C24) [Golgi]
   Evidence: PMID 12484746

2. ceramide-2' (sphinganine:n-C26:0OH) transport (r_1122)
   ceramide-2' (C26) [endoplasmic reticulum] ⇌ ceramide-2' (C26) [Golgi]
   Evidence: PMID 12484746

3. ceramide-3 (Phytosphingosine:n-C24:0OH) transport (r_1123)
   ceramide-3 (C24) [endoplasmic reticulum] ⇌ ceramide-3 (C24) [Golgi]
   Evidence: PMID 12484746

4. ceramide-3 (Phytosphingosine:n-C26:0OH) transport (r_1124)
   ceramide-3 (C26) [endoplasmic reticulum] ⇌ ceramide-3 (C26) [Golgi]
   Evidence: PMID 12484746

5. ceramide transport (r_1676)
   ceramide-1 (C24) [Golgi] ⇌ ceramide-1 (C24) [endoplasmic reticulum]

6. ceramide transport (r_1677)
   ceramide-2 (C24) [Golgi] ⇌ ceramide-2 (C24) [endoplasmic reticulum]

7. ceramide transport (r_1678)
   ceramide-4 (C24) [Golgi] ⇌ ceramide-4 (C24) [endoplasmic reticulum]

8. ceramide transport (r_1679)
   ceramide-1 (C26) [Golgi] ⇌ ceramide-1 (C26) [endoplasmic reticulum]

9. ceramide transport (r_1680)
   ceramide-2 (C26) [Golgi] ⇌ ceramide-2 (C26) [endoplasmic reticulum]

10. ceramide transport (r_1681)
   ceramide-4 (C26) [Golgi] ⇌ ceramide-4 (C26) [endoplasmic reticulum]

11. IPC transport (r_1851)
   inositol-P-ceramide A (C24) [Golgi] ⇌ inositol-P-ceramide A (C24) [endoplasmic reticulum]

12. IPC transport (r_1852)
   inositol-P-ceramide B (C24) [Golgi] ⇌ inositol-P-ceramide B (C24) [endoplasmic reticulum]

13. IPC transport (r_1853)
   inositol-P-ceramide B' (C24) [Golgi] ⇌ inositol-P-ceramide B' (C24) [endoplasmic reticulum]

14. IPC transport (r_1854)
   inositol-P-ceramide C (C24) [Golgi] ⇌ inositol-P-ceramide C (C24) [endoplasmic reticulum]

15. IPC transport (r_1855)
   inositol-P-ceramide D (C24) [Golgi] ⇌ inositol-P-ceramide D (C24) [endoplasmic reticulum]

16. IPC transport (r_1856)
   inositol-P-ceramide A (C26) [Golgi] ⇌ inositol-P-ceramide A (C26) [endoplasmic reticulum]

17. IPC transport (r_1857)
   inositol-P-ceramide B (C26) [Golgi] ⇌ inositol-P-ceramide B (C26) [endoplasmic reticulum]

18. IPC transport (r_1858)
   inositol-P-ceramide B' (C26) [Golgi] ⇌ inositol-P-ceramide B' (C26) [endoplasmic reticulum]

19. IPC transport (r_1859)
   inositol-P-ceramide C (C26) [Golgi] ⇌ inositol-P-ceramide C (C26) [endoplasmic reticulum]

20. IPC transport (r_1860)
   inositol-P-ceramide D (C26) [Golgi] ⇌ inositol-P-ceramide D (C26) [endoplasmic reticulum]

21. M(IP)2C transport (r_1920)
   inositol phosphomannosylinositol phosphoceramide A (C24) [Golgi] ⇌ inositol phosphomannosylinositol phosphoceramide A (C24) [endoplasmic reticulum]

22. M(IP)2C transport (r_1921)
   inositol phosphomannosylinositol phosphoceramide B (C24) [Golgi] ⇌ inositol phosphomannosylinositol phosphoceramide B (C24) [endoplasmic reticulum]

23. M(IP)2C transport (r_1922)
   inositol phosphomannosylinositol phosphoceramide B' (C24) [Golgi] ⇌ inositol phosphomannosylinositol phosphoceramide B' (C24) [endoplasmic reticulum]

24. M(IP)2C transport (r_1923)
   inositol phosphomannosylinositol phosphoceramide C (C24) [Golgi] ⇌ inositol phosphomannosylinositol phosphoceramide C (C24) [endoplasmic reticulum]

25. M(IP)2C transport (r_1924)
   inositol phosphomannosylinositol phosphoceramide D (C24) [Golgi] ⇌ inositol phosphomannosylinositol phosphoceramide D (C24) [endoplasmic reticulum]

26. M(IP)2C transport (r_1925)
   inositol phosphomannosylinositol phosphoceramide A (C26) [Golgi] ⇌ inositol phosphomannosylinositol phosphoceramide A (C26) [endoplasmic reticulum]

27. M(IP)2C transport (r_1926)
   inositol phosphomannosylinositol phosphoceramide B (C26) [Golgi] ⇌ inositol phosphomannosylinositol phosphoceramide B (C26) [endoplasmic reticulum]

28. M(IP)2C transport (r_1927)
   inositol phosphomannosylinositol phosphoceramide B' (C26) [Golgi] ⇌ inositol phosphomannosylinositol phosphoceramide B' (C26) [endoplasmic reticulum]

29. M(IP)2C transport (r_1928)
   inositol phosphomannosylinositol phosphoceramide C (C26) [Golgi] ⇌ inositol phosphomannosylinositol phosphoceramide C (C26) [endoplasmic reticulum]

30. M(IP)2C transport (r_1929)
   inositol phosphomannosylinositol phosphoceramide D (C26) [Golgi] ⇌ inositol phosphomannosylinositol phosphoceramide D (C26) [endoplasmic reticulum]

31. MIPC transport (r_1937)
   mannosylinositol phosphorylceramide A (C24) [Golgi] ⇌ mannosylinositol phosphorylceramide A (C24) [endoplasmic reticulum]

32. MIPC transport (r_1938)
   mannosylinositol phosphorylceramide B (C24) [Golgi] ⇌ mannosylinositol phosphorylceramide B (C24) [endoplasmic reticulum]

33. MIPC transport (r_1939)
   mannosylinositol phosphorylceramide B' (C24) [Golgi] ⇌ mannosylinositol phosphorylceramide B' (C24) [endoplasmic reticulum]

34. MIPC transport (r_1940)
   mannosylinositol phosphorylceramide C (C24) [Golgi] ⇌ mannosylinositol phosphorylceramide C (C24) [endoplasmic reticulum]

35. MIPC transport (r_1941)
   mannosylinositol phosphorylceramide D (C24) [Golgi] ⇌ mannosylinositol phosphorylceramide D (C24) [endoplasmic reticulum]

36. MIPC transport (r_1942)
   mannosylinositol phosphorylceramide A (C26) [Golgi] ⇌ mannosylinositol phosphorylceramide A (C26) [endoplasmic reticulum]

37. MIPC transport (r_1943)
   mannosylinositol phosphorylceramide B (C26) [Golgi] ⇌ mannosylinositol phosphorylceramide B (C26) [endoplasmic reticulum]

38. MIPC transport (r_1944)
   mannosylinositol phosphorylceramide B' (C26) [Golgi] ⇌ mannosylinositol phosphorylceramide B' (C26) [endoplasmic reticulum]

39. MIPC transport (r_1945)
   mannosylinositol phosphorylceramide C (C26) [Golgi] ⇌ mannosylinositol phosphorylceramide C (C26) [endoplasmic reticulum]

40. MIPC transport (r_1946)
   mannosylinositol phosphorylceramide D (C26) [Golgi] ⇌ mannosylinositol phosphorylceramide D (C26) [endoplasmic reticulum]

41. UDP-N-acetylglucosamine transporter YEA4 (r_4339)
   UDP-N-acetyl-alpha-D-glucosamine [endoplasmic reticulum] ⇌ UDP-N-acetyl-alpha-D-glucosamine [Golgi]
   Genes: YEA4 [YEL004W]
   Note: added after new annotation (PR #142)